Pantothenate and CoA biosynthesis in Lactobacillus sp. FMNP02
Subsystem of Lactobacillus sp. FMNP02 (Tjmoutinho/Lactobacillus), a genome-scale metabolic model of Lactobacillus sp. FMNP02. It holds 10 reactions and 6 genes.
The model file names no subsystems; reactions are grouped by the subsystem or pathway that their identifiers have in BiGG, VMH, KEGG or MetaCyc, so a group may be only a fragment of its pathway.

- CoA + apo-ACP <=> Adenosine 3-5-bisphosphate + ACP in the cytosol. CoA:apo-[acyl-carrier-protein] pantetheinephosphotransferase (EC 2.7.8.-, 2.7.8.7), encoded by 1590063_._3_._peg_._1479.
- ATP + PAN <=> ADP + H+ + 4-phosphopantothenate in the cytosol. ATP:pantothenate 4'-phosphotransferase (EC 2.7.1.33), encoded by 1590063_._3_._peg_._1108 or 1590063_._3_._peg_._1108.
- CTP + L-Cysteine + 4-phosphopantothenate => PPi + CMP + 2 H+ + (R)-4'-Phosphopantothenoyl-L-cysteine in the cytosol. (R)-4'-Phosphopantothenate:L-cysteine ligase (EC 6.3.2.5), encoded by 1590063_._3_._peg_._841.
- ATP + N-Pantothenoylcysteine <=> ADP + H+ + (R)-4'-Phosphopantothenoyl-L-cysteine in the cytosol. ATP:pantothenate 4'-phosphotransferase (EC 2.7.1.33), encoded by 1590063_._3_._peg_._1108.
- H+ + (R)-4'-Phosphopantothenoyl-L-cysteine => CO2 + Phosphopantetheine in the cytosol. N-[(R)-4'-Phosphopantothenoyl]-L-cysteine carboxy-lyase (EC 4.1.1.36), encoded by 1590063_._3_._peg_._841 and 1590063_._3_._peg_._841.
- ATP + Phosphopantetheine <=> PPi + Dephospho-CoA in the cytosol. ATP:pantetheine-4'-phosphate adenylyltransferase (EC 2.7.7.3), encoded by 1590063_._3_._peg_._512.
- ATP + Dephospho-CoA => ADP + CoA + H+ in the cytosol. ATP:dephospho-CoA 3'-phosphotransferase (EC 2.7.1.24), encoded by 1590063_._3_._peg_._930.
- ATP + Pantetheine <=> ADP + H+ + Phosphopantetheine in the cytosol. ATP:pantothenate 4'-phosphotransferase (EC 2.7.1.33, 2.7.1.34), encoded by 1590063_._3_._peg_._1108.
- ATP + L-Cysteine + 4-phosphopantothenate => PPi + AMP + 2 H+ + (R)-4'-Phosphopantothenoyl-L-cysteine in the cytosol. (R)-4'-Phosphopantothenate:L-cysteine ligase (EC 6.3.2.5, 6.3.2.51), encoded by 1590063_._3_._peg_._841.
- H2O + 3-Methyl-2-oxobutanoate + 5-10-Methylenetetrahydrofolate <=> Tetrahydrofolate + 2-Dehydropantoate in the cytosol. 5,10-Methylenetetrahydrofolate:3-methyl-2-oxobutanoate hydroxymethyltransferase (EC 2.1.2.11), encoded by 1590063_._3_._peg_._980.

Genes: 1590063_._3_._peg_._841, 1590063_._3_._peg_._930, 1590063_._3_._peg_._512, 1590063_._3_._peg_._1479, 1590063_._3_._peg_._1108, 1590063_._3_._peg_._980